Cardiolipin Biosynthesis CL(22:5(7Z,10Z,13Z,16Z,19Z)/22:5(4Z,7Z,10Z,13Z,16Z)/20:5(5Z,8Z,11Z,14Z,17Z)/16:0) (SMP0341107)

Organism: Mus musculus
Category: Metabolite Pathway / Metabolic

Summary:
Cardiolipin (CL) is an important component of the inner mitochondrial membrane where it constitutes about 20% of the total lipid composition. It is essential for the optimal function of numerous enzymes that are involved in mitochondrial energy metabolism (Wikipedia). Cardiolipin biosynthesis occurs mainly in the mitochondria, but there also exists an alternative synthesis route for CDP-diacylglycerol that takes place in the endoplasmic reticulum. This second route may supplement this pathway. All membrane-localized enzymes are coloured dark green in the image. First, dihydroxyacetone phosphate (or glycerone phosphate) from glycolysis is used by the cytosolic enzyme glycerol-3-phosphate dehydrogenase [NAD(+)] to synthesize sn-glycerol 3-phosphate. Second, the mitochondrial outer membrane enzyme glycerol-3-phosphate acyltransferase esterifies an acyl-group to the sn-1 position of sn-glycerol 3-phosphate to form 1-acyl-sn-glycerol 3-phosphate (lysophosphatidic acid or LPA). Third, the enzyme 1-acyl-sn-glycerol-3-phosphate acyltransferase converts LPA into phosphatidic acid (PA or 1,2-diacyl-sn-glycerol 3-phosphate) by esterifying an acyl-group to the sn-2 position of the glycerol backbone. PA is then transferred to the inner mitochondrial membrane to continue cardiolipin synthesis. Fourth, magnesium-dependent phosphatidate cytidylyltransferase catalyzes the conversion of PA into CDP-diacylglycerol. Fifth, CDP-diacylglycerol--glycerol-3-phosphate 3-phosphatidyltransferase synthesizes phosphatidylglycerophosphate (PGP). Sixth, phosphatidylglycerophosphatase and protein-tyrosine phosphatase dephosphorylates PGP to form phosphatidylglycerol (PG). Last, cardiolipin synthase catalyzes the synthesis of cardiolipin by transferring a phosphatidyl group from a second CDP-diacylglycerol to PG. It requires a divalent metal cation cofactor.

References:
PMID 3027100, PMID 3755721, PMID 3015943, PMID 1721057, PMID 16682971, PMID 16141072